A KEGG organism pathway
Organism: Endosymbiont of Pachyrhynchus infernalis (Prokaryotes > Bacteria > other Gammaproteobacteria > Nardonella)
Genes are placed on KEGG's reference pathway by orthology. The organism may not use every step.
Only part of this genome's gene assignments is listed here.

[Genes]
  ligA (NARPIN1_01780): DNA ligase (NAD+) [K01972; EC 6.5.1.2]
  dnaE (NARPIN1_00540): DNA polymerase III subunit alpha [K02337; EC 2.7.7.7]
  dnaN (NARPIN1_00010): DNA polymerase III subunit beta [K02338; EC 2.7.7.7]
  holB (NARPIN1_01600): DNA polymerase III subunit delta' [K02341; EC 2.7.7.7]
  dnaQ (NARPIN1_01680): DNA polymerase III subunit epsilon [K02342; EC 2.7.7.7]
  dnaX (NARPIN1_02030): DNA polymerase III subunit gamma/tau [K02343; EC 2.7.7.7]
  ssb (NARPIN1_00680): single-strand DNA-binding protein [K03111]
  uvrD (NARPIN1_00340): ATP-dependent DNA helicase UvrD/PcrA/SRS2 [K03657; EC 5.6.2.4]
  recJ (NARPIN1_00060): single-stranded-DNA-specific exonuclease [K07462; EC 3.1.-.-]

Name of this pathway: Mismatch repair - Endosymbiont of Pachyrhynchus infernalis
KEGG pathway eop03430
Class: Genetic Information Processing > Replication and repair
